Lactobacillus johnsonii strain UBA1156 (Tjmoutinho/Lactobacillus): Porphyrin and chlorophyll metabolism
Organism: Lactobacillus johnsonii
15 reactions and 2 genes.
The model file names no subsystems; reactions are grouped by the subsystem or pathway that their identifiers have in BiGG, VMH, KEGG or MetaCyc, so a group may be only a fragment of its pathway.

1. L-Glutamate:tRNA(Glu) ligase (AMP-forming), EC 6.1.1.17, 6.1.1.24
   ATP + L-Glutamate + tRNA-Glu -> PPi + AMP + H+ + L-Glutamyl-tRNA-Glu  (cytosol)
   Genes: 33959_._342_._peg_._588

2. Nicotinate-nucleotide:dimethylbenzimidazole phospho-D-ribosyltransferase, EC 2.4.2.21
   Nicotinate ribonucleotide + Dimethylbenzimidazole -> H+ + Niacin + alpha-Ribazole 5'-phosphate  (cytosol)

3. alpha-ribazole 5-phosphate phosphatase, EC 3.1.3.73
   H2O + alpha-Ribazole 5'-phosphate -> Phosphate + alpha-Ribazole  (cytosol)
   Genes: 33959_._342_._peg_._1563

4. Adenosylcobalamin 5'-phosphate synthase, EC 2.7.8.26
   alpha-Ribazole + Adenosylcobinamide-GDP -> H+ + GMP + Calomide  (cytosol)

5. Fe(II):oxygen oxidoreductase, EC 1.16.3.1
   2 H2O + 4 fe3 -> O2 + 4 H+ + 4 Fe2+  (cytosol)

6. S-Adenosyl-L-methionine:uroporphyrin-III C-methyltransferase, EC 4.99.1.4
   Sirohydrochlorin + Fe2+ -> 2 H+ + Siroheme  (cytosol)

7. protoheme ferro-lyase (protoporphyrin-forming), EC 4.99.1.1
   Heme + 2 H+ -> Protoporphyrin + Fe2+  (cytosol)

8. Protoporphyrinogen-IX:oxygen oxidoreductase, EC 1.3.3.4
   6 H2O + 2 Protoporphyrin -> 3 O2 + 2 ProtoporphyrinogenIX  (cytosol)

9. Coproporphyrinogen:oxygen oxidoreductase(decarboxylating), EC 1.3.3.3
   2 H2O + 2 CO2 + ProtoporphyrinogenIX -> O2 + 2 H+ + CoproporphyrinogenIII  (cytosol)

10. Uroporphyrinogen-III carboxy-lyase, EC 4.1.1.37
   4 CO2 + CoproporphyrinogenIII -> 4 H+ + UroporphyrinogenIII  (cytosol)

11. S-Adenosyl-L-methionine:uroporphyrin-III C-methyltransferase, EC 2.1.1.107
   2 S-Adenosyl-L-methionine + UroporphyrinogenIII -> 2 S-Adenosyl-homocysteine + H+ + Precorrin 2  (cytosol)

12. S-Adenosyl-L-methionine:uroporphyrin-III C-methyltransferase, EC 1.3.1.76
   NAD + Precorrin 2 -> NADH + 2 H+ + Sirohydrochlorin  (cytosol)

13. ATP:cobinamide Cobeta-adenosyltransferase, EC 2.5.1.17
   ATP + H+ + Cobinamide -> Triphosphate + Adenosyl cobinamide  (cytosol)

14. Adenosyl cobinamide kinase, EC 2.7.1.156
   ATP + Adenosyl cobinamide -> ADP + H+ + Adenosyl cobinamide phosphate  (cytosol)

15. Adenosyl cobinamide phosphate guanyltransferase, EC 2.7.7.62
   GTP + Adenosyl cobinamide phosphate -> PPi + H+ + Adenosylcobinamide-GDP  (cytosol)